Riboflavin metabolism in Salmonella typhimurium (strain SL1344)
Subsystem of Path2Models BMID000000140711, a genome-scale metabolic model of Salmonella typhimurium (strain SL1344). It holds 13 reactions and 16 genes.
The model assigns no subsystems; reactions are grouped by the KEGG pathway of their KEGG reaction, so a group may be only a fragment of its pathway. Arrows are two-way because the pipeline did not curate directions.

- H(+) + ATP + flavin mononucleotide <=> diphosphate(3-) + FAD in the intracellular. ATP:FMN adenylyltransferase (EC 2.7.7.2), encoded by SL1344_0046 or MetaCyc_GH9O_54_MONOMER. KEGG R00161.
- 3 H2O + GTP <=> 2 H(+) + diphosphate(3-) + formate + 2,5-diamino-4-hydroxy-6-(5-phosphonatoribosylamino)pyrimidine(3-) in the intracellular. GTP 7,8-8,9-dihydrolase (diphosphate-forming) (EC 3.5.4.25), encoded by SL1344_1643 or MetaCyc_GH9O_1537_MONOMER. KEGG R00425.
- H(+) + H2O + 2,5-diamino-4-hydroxy-6-(5-phosphonatoribosylamino)pyrimidine(3-) <=> NH4(+) + 5-amino-6-(5-phospho-D-ribosylamino)uracil in the intracellular. 2,5-Diamino-6-hydroxy-4-(5-phosphoribosylamino)-pyrimidine 2-aminohydrolase (EC 3.5.4.26), encoded by SL1344_0410 or MetaCyc_GH9O_3160_MONOMER. KEGG R03459.
- H(+) + 5-amino-6-(5-phospho-D-ribosylamino)uracil + NADPH <=> 5-amino-6-(5-phospho-D-ribitylamino)uracil + NADP(+) in the intracellular. 5-amino-6-(5-phosphoribitylamino)uracil:NADP+ 1'-oxidoreductase (EC 1.1.1.193), encoded by SL1344_0410 or MetaCyc_GH9O_3160_MONOMER. KEGG R03458.
- 5-amino-6-(D-ribitylamino)uracil + phosphate <=> 5-amino-6-(5-phospho-D-ribitylamino)uracil + H2O in the intracellular. R07280 (EC 3.1.3.-), no gene assigned. KEGG R07280.
- 2 H(+) + flavin mononucleotide + NADPH <=> FMNH2 + NADP(+) in the intracellular. FMNH2:NADP+ oxidoreductase (EC 1.5.1.-, 1.5.1.29, 1.5.1.38, 1.5.1.39), encoded by SL1344_3933 or MetaCyc_GH9O_4926_MONOMER. KEGG R05706.
- 2 H(+) + NADH(2-) + flavin mononucleotide <=> FMNH2 + NAD(+) in the intracellular. FMNH2:NAD+ oxidoreductase (EC 1.5.1.-, 1.5.1.29, 1.5.1.39, 1.5.1.41, 1.5.1.42), encoded by SL1344_3933. KEGG R05705.
- H(+) + 1-deoxy-L-glycero-tetrulose 4-phosphate + formate <=> D-ribulose 5-phosphate(2-) in the intracellular. D-ribulose 5-phosphate formate-lyase (L-3,4-dihydroxybutan-2-one 4-phosphate-forming) (EC 4.1.99.12), encoded by SL1344_3168 or MetaCyc_GH9O_3978_MONOMER. KEGG R07281.
- H2O + flavin mononucleotide <=> riboflavin + phosphate in the intracellular. riboflavin-5-phosphate phosphohydrolase (acid optimum) (EC 3.1.3.-, 3.1.3.2), encoded by SL1344_4185 or SL1344_4255. KEGG R00548.
- H(+) + flavin mononucleotide + ADP <=> riboflavin + ATP in the intracellular. ATP:riboflavin 5'-phosphotransferase (EC 2.7.1.26), encoded by SL1344_0046 or MetaCyc_GH9O_54_MONOMER. KEGG R00549.
- H(+) + riboflavin + 5-amino-6-(D-ribitylamino)uracil <=> H(+) + 2 6,7-dimethyl-8-(1-D-ribityl)lumazine in the intracellular. 6,7-Dimethyl-8-(1-D-ribityl)lumazine:6,7-dimethyl-8-(1-D-ribityl)lumazine 2,3-butanediyltransferase (EC 2.5.1.9), encoded by SL1344_1358 or MetaCyc_GH9O_1895_MONOMER. KEGG R00066.
- H(+) + 6,7-dimethyl-8-(1-D-ribityl)lumazine + 2 H2O + phosphate <=> H(+) + 1-deoxy-L-glycero-tetrulose 4-phosphate + 5-amino-6-(D-ribitylamino)uracil in the intracellular. 5-amino-6-(D-ribitylamino)uracil butanedionetransferase (EC 2.5.1.78, 2.5.1.9), encoded by SL1344_0411 or MetaCyc_GH9O_3159_MONOMER. KEGG R04457.
- H(+) + CDP + flavin mononucleotide <=> riboflavin + CTP(3-) in the intracellular. CTP:riboflavin 5'-phosphotransferase (EC 2.7.1.161), encoded by SL1344_0046. KEGG R08574.

Genes: SL1344_3168, MetaCyc_GH9O_3978_MONOMER, SL1344_0046, MetaCyc_GH9O_54_MONOMER, SL1344_4185, SL1344_4255, SL1344_1643, MetaCyc_GH9O_1537_MONOMER, SL1344_0410, MetaCyc_GH9O_3160_MONOMER, SL1344_0411, MetaCyc_GH9O_3159_MONOMER, SL1344_1358, MetaCyc_GH9O_1895_MONOMER, SL1344_3933, MetaCyc_GH9O_4926_MONOMER